One subsystem of Generated by homology with MetaCyc database (JunGeng/Microbiota-D3), a genome-scale metabolic model of Ruminococcaceae bacterium D16: 6 reactions and 8 genes.

- hydrogencarbonate + H+ <=> CO2 + H2O in the system. carbonic anhydrase;carbonate dehydratase;beta-carbonic anhydrase (EC 4.2.1.1), encoded by WP_008982431.1. PMID 2433278.
- 2 acetyl-CoA <=> acetoacetyl-CoA + CoA in the system. acetyl-CoA C-acetyltransferase;acetoacetyl-CoA thiolase;acetyl-CoA acetyltransferase;acetoacetyl-CoA beta-ketothiolase (EC 2.3.1.9), encoded by WP_020989957.1.
- NAD+ + (S)-3-hydroxybutanoyl-CoA <=> acetoacetyl-CoA + NADH + H+ in the system. (S)-3-hydroxybutyryl-CoA dehydrogenase;hydroxybutyryl-coA dehydrogenase;(S)-3-hydroxybutanoyl-CoA dehydrogeanse (EC 1.1.1.35), encoded by WP_008980057.1 or WP_008981912.1.
- (S)-3-hydroxybutanoyl-CoA <=> crotonyl-CoA + H2O in the system. crotonyl-CoA hydratase;(S)-3-hydroxybutanoyl-CoA hydratase;crotonase;(S)-3-hydroxybutanoyl-CoA hydro-lyase (crotonoyl-CoA-forming);3-hydroxybutyryl-CoA dehydratase (EC 4.2.1.150), encoded by WP_008981716.1.
- acetyl-CoA + a [BCCP dimer]-N6-carboxybiotinyl-L-lysine => malonyl-CoA + a [BCCP dimer]-N6-biotinyl-L-lysine in the system. acetyl-CoA carboxyltransferase;acetyl-CoA carboxylase;acetyl-CoA carboxytransferase;acetyl/propionyl-coa carboxylase alpha chain;Biotin carboxylase;acetyl CoA carboxytransferase (EC 2.1.3.15), encoded by WP_040648766.1 or WP_040648769.1.
- ATP + hydrogencarbonate + a [BCCP dimer]-N6-biotinyl-L-lysine => ADP + H+ + phosphate + a [BCCP dimer]-N6-carboxybiotinyl-L-lysine in the system. biotin carboxylase;Biotin carboxylase (EC 6.3.4.14), encoded by WP_008979943.1.

Subsystem: 3-hydroxypropanoate/4-hydroxybutanate cycle